One subsystem of Path2Models BMID000000142346, a genome-scale metabolic model of Alteromonas macleodii ATCC 27126: 31 reactions and 22 genes.
The model assigns no subsystems; reactions are grouped by the KEGG pathway of their KEGG reaction, so a group may be only a fragment of its pathway. Arrows are two-way because the pipeline did not curate directions.

1. L-serine hydro-lyase [adding 1-C-(indol-3-yl)glycerol 3-phosphate; L-tryptophan and glyceraldehyde-3-phosphate-forming], EC 4.2.1.20
   H2O + D-glyceraldehyde 3-phosphate + L-tryptophan zwitterion ⇌ L-serine + (1S,2R)-1-C-(indol-3-yl)glycerol 3-phosphate(2-)  (intracellular)
   Genes: MASE_06455 or MASE_06460

2. (1S,2R)-1-C-(indol-3-yl)glycerol 3-phosphate D-glyceraldehyde-3-phosphate-lyase, EC 4.1.2.8, 4.2.1.20
   indole + D-glyceraldehyde 3-phosphate ⇌ (1S,2R)-1-C-(indol-3-yl)glycerol 3-phosphate(2-)  (intracellular)
   Genes: MASE_06455

3. 1-(2-Carboxyphenylamino)-1-deoxy-D-ribulose-5-phosphate carboxy-lyase(cyclizing), EC 4.1.1.48
   H(+) + 1-(2-carboxylatophenylamino)-1-deoxy-D-ribulose 5-phosphate(3-) ⇌ CO(2) + H2O + (1S,2R)-1-C-(indol-3-yl)glycerol 3-phosphate(2-)  (intracellular)
   Genes: MASE_06465

4. prephenate hydro-lyase (decarboxylating; phenylpyruvate-forming), EC 1.3.1.12, 4.2.1.51, 4.2.1.91
   H(+) + prephenate ⇌ CO(2) + H2O + keto-phenylpyruvate  (intracellular)
   Genes: MASE_05975

5. L-arogenate hydro-lyase (decarboxylating; L-phenylalanine-forming), EC 4.2.1.51, 4.2.1.91
   H(+) + L-arogenate(1-) ⇌ CO(2) + H2O + L-phenylalanine  (intracellular)
   Genes: MASE_05975

6. Prephenate:NAD+ oxidoreductase(decarboxylating), EC 1.3.1.12, 1.3.1.43, 1.3.1.52
   prephenate + NAD(+) ⇌ NADH(2-) + CO(2) + 3-(4-hydroxyphenyl)pyruvate  (intracellular)
   Genes: MASE_05945

7. L-tyrosine:2-oxoglutarate aminotransferase, EC 2.6.1.1, 2.6.1.5, 2.6.1.57, 2.6.1.9
   2-oxoglutarate + L-tyrosine zwitterion ⇌ 3-(4-hydroxyphenyl)pyruvate + L-glutamate  (intracellular)
   Genes: MASE_09320 or MASE_10860 or MASE_12105 or MASE_15735

8. Prephenate:NADP+ oxidoreductase(decarboxylating), EC 1.3.1.13, 1.3.1.43
   CO(2) + 3-(4-hydroxyphenyl)pyruvate + NADPH ⇌ NADP(+) + prephenate  (intracellular)
   Genes: MASE_05945

9. Shikimate:NADP+ 3-oxidoreductase, EC 1.1.1.25, 1.1.1.282
   H(+) + NADPH + 3-Dehydroshikimate ⇌ NADP(+) + shikimate  (intracellular)
   Genes: MASE_00155

10. ATP:shikimate 3-phosphotransferase, EC 2.7.1.71
   H(+) + 3-phosphoshikimate + ADP ⇌ ATP + shikimate  (intracellular)
   Genes: MASE_01705

11. Shikimate:pyrroloquinoline-quinone 3-oxidoreductase, EC 1.1.5.8, 1.1.99.25
   3-Dehydroshikimate + pyrroloquinoline quinol(3-) ⇌ pyrroloquinoline quinone + shikimate  (intracellular)
   Genes: MASE_00155

12. shikimate:NAD+ 3-oxidoreductase, EC 1.1.1.-, 1.1.1.25, 1.1.1.282
   H(+) + NADH(2-) + 3-Dehydroshikimate ⇌ shikimate + NAD(+)  (intracellular)
   Genes: MASE_00155

13. L-phenylalanine:NAD+ oxidoreductase (deaminating), EC 1.4.1.20, 1.4.1.9
   H2O + NAD(+) + L-phenylalanine ⇌ H(+) + NADH(2-) + NH4(+) + keto-phenylpyruvate  (intracellular)
   Genes: MASE_09320 or MASE_10860 or MASE_12105 or MASE_15735

14. chorismate pyruvate-lyase (amino-accepting; anthranilate-forming), EC 4.1.3.27
   H(+) + anthranilate + H2O + pyruvate ⇌ NH4(+) + chorismate(2-)  (intracellular)
   Genes: MASE_06475 or MASE_06480

15. 5-O-(1-Carboxyvinyl)-3-phosphoshikimate phosphate-lyase (chorismate-forming), EC 4.2.3.5
   chorismate(2-) + phosphate ⇌ 5-O-(1-carboxylatovinyl)-3-phosphonatoshikimate  (intracellular)
   Genes: MASE_05525

16. Phosphoenolpyruvate:3-phosphoshikimate 5-O-(1-carboxyvinyl)-transferase, EC 2.5.1.19
   3-phosphoshikimate + phosphoenolpyruvate ⇌ 5-O-(1-carboxylatovinyl)-3-phosphonatoshikimate + phosphate  (intracellular)
   Genes: MASE_10105

17. Chorismate pyruvate-lyase (amino-accepting), EC 4.1.3.27
   H(+) + anthranilate + pyruvate + L-glutamate ⇌ chorismate(2-) + L-glutamine zwitterion  (intracellular)
   Genes: MASE_06475 or MASE_06480

18. Chorismate pyruvatemutase, EC 5.4.99.5
   chorismate(2-) ⇌ prephenate  (intracellular)
   Genes: MASE_05945 or MASE_05975

19. L-Phenylalanine:oxygen oxidoreductase (deaminating), EC 1.4.3.2
   H2O + dioxygen + L-phenylalanine ⇌ NH4(+) + keto-phenylpyruvate + hydrogen peroxide  (intracellular)
   Genes: MASE_09320 or MASE_10860 or MASE_12105 or MASE_15735

20. L-Tyrosine:oxygen oxidoreductase (deaminating), EC 1.4.3.2
   H(+) + H2O + dioxygen + L-tyrosine zwitterion ⇌ H(+) + NH4(+) + 3-(4-hydroxyphenyl)pyruvate + hydrogen peroxide  (intracellular)
   Genes: MASE_09320 or MASE_10860 or MASE_12105 or MASE_15735

21. L-tyrosine:pyruvate aminotransferase, EC 2.6.1.58
   pyruvate + L-tyrosine zwitterion ⇌ 3-(4-hydroxyphenyl)pyruvate + L-alanine zwitterion  (intracellular)
   Genes: MASE_09320 or MASE_10860 or MASE_12105 or MASE_15735

22. L-phenylalanine:pyruvate aminotransferase, EC 2.6.1.58
   pyruvate + L-phenylalanine ⇌ keto-phenylpyruvate + L-alanine zwitterion  (intracellular)
   Genes: MASE_09320 or MASE_10860 or MASE_12105 or MASE_15735

23. L-Phenylalanine:2-oxoglutarate aminotransferase, EC 2.6.1.1, 2.6.1.24, 2.6.1.42, 2.6.1.5, 2.6.1.57, 2.6.1.58, 2.6.1.60, 2.6.1.7, 2.6.1.9
   2-oxoglutarate + L-phenylalanine ⇌ keto-phenylpyruvate + L-glutamate  (intracellular)
   Genes: MASE_09320 or MASE_10860 or MASE_12105 or MASE_15735

24. L-Phenylalanine,tetrahydrobiopterin:oxygen oxidoreductase (4-hydroxylating), EC 1.14.16.1
   5,6,7,8-tetrahydrobiopterin + dioxygen + L-phenylalanine ⇌ H2O + D-erythro-7,8-dihydrobiopterin + L-tyrosine zwitterion  (intracellular)
   Genes: MASE_05135

25. L-serine hydro-lyase (adding indole; L-tryptophan-forming), EC 4.2.1.122, 4.2.1.20
   H2O + L-tryptophan zwitterion ⇌ indole + L-serine  (intracellular)
   Genes: MASE_06460 or MASE_06455

26. Phosphoenolpyruvate:D-erythrose-4-phosphate C-(1-carboxyvinyl)transferase (phosphate hydrolysing, 2-carboxy-2-oxoethyl-forming), EC 2.5.1.54, 4.1.2.15
   H2O + D-erythrose 4-phosphate(2-) + phosphoenolpyruvate ⇌ 7-phospho-2-dehydro-3-deoxy-D-arabino-heptonate + phosphate  (intracellular)
   Genes: MASE_05940 or MASE_06315

27. 2-Dehydro-3-deoxy-D-arabino-heptonate 7-phosphate phosphate-lyase (cyclyzing), EC 4.2.3.4, 4.6.1.3
   (-)-3-dehydroquinate + phosphate ⇌ 7-phospho-2-dehydro-3-deoxy-D-arabino-heptonate  (intracellular)
   Genes: MASE_01700

28. N-(5-Phospho-D-ribosyl)anthranilate:pyrophosphate phosphoribosyl-transferase, EC 2.4.2.18
   anthranilate + 5-phosphoribosyl diphosphate ⇌ diphosphate(3-) + N-(5-phosphonato-beta-D-ribosyl)anthranilate  (intracellular)
   Genes: MASE_06470

29. N-(5-Phospho-beta-D-ribosyl)anthranilate ketol-isomerase, EC 5.3.1.24
   N-(5-phosphonato-beta-D-ribosyl)anthranilate ⇌ 1-(2-carboxylatophenylamino)-1-deoxy-D-ribulose 5-phosphate(3-)  (intracellular)
   Genes: MASE_06465

30. 3-Dehydroquinate hydro-lyase, EC 4.2.1.10
   H2O + 3-Dehydroshikimate ⇌ (-)-3-dehydroquinate  (intracellular)
   Genes: MASE_18765

31. 3-dehydroshikimate hydro-lyase, EC 4.2.1.118
   3-Dehydroshikimate ⇌ H2O + 3,4-dihydroxybenzoate  (intracellular)
   Genes: MASE_09730

Genes: MASE_06455, MASE_06460, MASE_09320, MASE_10860, MASE_12105, MASE_15735, MASE_05135, MASE_05940, MASE_06315, MASE_05525, MASE_06465, MASE_06470, MASE_06475, MASE_06480, MASE_05945, MASE_05975, MASE_10105, MASE_01705, MASE_00155, MASE_18765, MASE_01700, MASE_09730

Subsystem: Phenylalanine, tyrosine and tryptophan biosynthesis